One subsystem of SRR9206104.asm1 (Gibbons-Lab/2021_microbiome_course_data), a genome-scale metabolic model of an organism or community that the file does not name: 217 reactions and 81 genes (part 2 of 2).
The model file names no subsystems; reactions are grouped by the subsystem or pathway that their identifiers have in BiGG, VMH, KEGG or MetaCyc, so a group may be only a fragment of its pathway.

- H+ [periplasm] + 1-O-methyl-Beta-D-glucuronate [periplasm] => H+ [cytosol] + 1-O-methyl-Beta-D-glucuronate [cytosol]. 1-O-methyl-Beta-D-glucuronate transport via proton symport (periplasm), encoded by k141_805_86.
- ATP [cytosol] + H2O [cytosol] + L-Methionine [periplasm] => ADP [cytosol] + H+ [cytosol] + L-Methionine [cytosol] + Phosphate [cytosol]. L-methionine transport via ABC system (periplasm), encoded by k141_1085_323 or k141_1085_7 or k141_603_78 or (k141_1085_323 and k141_692_157) or (k141_1085_323 and k141_692_158).
- H+ [periplasm] + Magnesium [periplasm] => H+ [cytosol] + Magnesium [cytosol]. Magnesium transport in via proton symport (periplasm), encoded by k141_824_74.
- M-Xylene [periplasm] <=> M-Xylene [cytosol]. Passive diffusion, no gene assigned.
- Nitrogen [periplasm] <=> Nitrogen [cytosol]. Nitrogen exchange, diffusion (periplasm), no gene assigned.
- H+ [periplasm] + Ammonium [cytosol] => H+ [cytosol] + Ammonium [periplasm]. Ammonia transport out via proton antiport, encoded by k141_1085_312.
- H+ [periplasm] + Potassium [periplasm] + Nickel [cytosol] => H+ [cytosol] + Potassium [cytosol] + Nickel [periplasm]. Nickel transport out via antiport (periplasm), encoded by k141_1085_351 or (k141_1084_85 and k141_1084_87) or (k141_1085_351 and k141_325_38) or (k141_1084_85 and k141_1084_87 and k141_325_38).
- ATP [cytosol] + H2O [cytosol] + Nitrate [periplasm] => ADP [cytosol] + H+ [cytosol] + Nitrate [cytosol] + Phosphate [cytosol]. Nitrate transport via ABC system (periplasm) (EC 3.6.3.26), encoded by k141_850_115.
- ATP [cytosol] + H2O [cytosol] + 1,2-didodecanoyl-sn-glycerol 3-phosphate [cytosol] => ADP [cytosol] + H+ [cytosol] + 1,2-didodecanoyl-sn-glycerol 3-phosphate [periplasm] + Phosphate [cytosol]. Phosphatidate transport via ABC system (n-C12:0, periplasm), encoded by k141_852_214.
- ATP [cytosol] + H2O [cytosol] + 1,2-ditetradecanoyl-sn-glycerol 3-phosphate [cytosol] => ADP [cytosol] + H+ [cytosol] + 1,2-ditetradecanoyl-sn-glycerol 3-phosphate [periplasm] + Phosphate [cytosol]. Phosphatidate transport via ABC system (n-C14:0, periplasm), encoded by k141_852_214.
- ATP [cytosol] + H2O [cytosol] + 1,2-ditetradec-7-enoyl-sn-glycerol 3-phosphate [cytosol] => ADP [cytosol] + H+ [cytosol] + 1,2-ditetradec-7-enoyl-sn-glycerol 3-phosphate [periplasm] + Phosphate [cytosol]. Phosphatidate transport via ABC system (n-C14:1, periplasm), encoded by k141_852_214.
- ATP [cytosol] + H2O [cytosol] + 1,2-dihexadecanoyl-sn-glycerol 3-phosphate [cytosol] => ADP [cytosol] + H+ [cytosol] + 1,2-dihexadecanoyl-sn-glycerol 3-phosphate [periplasm] + Phosphate [cytosol]. Phosphatidate transport via ABC system (n-C16:0, periplasm), encoded by k141_852_214.
- ATP [cytosol] + H2O [cytosol] + 1,2-dihexadec-9-enoyl-sn-glycerol 3-phosphate [cytosol] => ADP [cytosol] + H+ [cytosol] + 1,2-dihexadec-9-enoyl-sn-glycerol 3-phosphate [periplasm] + Phosphate [cytosol]. Phosphatidate transport via ABC system (n-C16:1, periplasm), encoded by k141_852_214.
- ATP [cytosol] + H2O [cytosol] + 1,2-dioctadecanoyl-sn-glycerol 3-phosphate [cytosol] => ADP [cytosol] + H+ [cytosol] + 1,2-dioctadecanoyl-sn-glycerol 3-phosphate [periplasm] + Phosphate [cytosol]. Phosphatidate transport via ABC system (n-C18:0, periplasm), encoded by k141_852_214.
- ATP [cytosol] + H2O [cytosol] + 1,2-dioctadec-11-enoyl-sn-glycerol 3-phosphate [cytosol] => ADP [cytosol] + H+ [cytosol] + 1,2-dioctadec-11-enoyl-sn-glycerol 3-phosphate [periplasm] + Phosphate [cytosol]. Phosphatidate transport via ABC system (n-C18:1, periplasm), encoded by k141_852_214.
- ATP [cytosol] + H2O [cytosol] + Phosphatidylethanolamine (didodecanoyl, n-C12:0) [cytosol] => ADP [cytosol] + H+ [cytosol] + Phosphatidylethanolamine (didodecanoyl, n-C12:0) [periplasm] + Phosphate [cytosol]. Phosphatidylethanolamine transport via ABC system (n-C12:0, periplasm), encoded by k141_852_214.
- ATP [cytosol] + H2O [cytosol] + Phosphatidylethanolamine (ditetradecanoyl, n-C14:0) [cytosol] => ADP [cytosol] + H+ [cytosol] + Phosphatidylethanolamine (ditetradecanoyl, n-C14:0) [periplasm] + Phosphate [cytosol]. Phosphatidylethanolamine transport via ABC system (n-C14:0, periplasm), encoded by k141_852_214.
- ATP [cytosol] + H2O [cytosol] + Phosphatidylethanolamine (ditetradec-7-enoyl, n-C14:1) [cytosol] => ADP [cytosol] + H+ [cytosol] + Phosphatidylethanolamine (ditetradec-7-enoyl, n-C14:1) [periplasm] + Phosphate [cytosol]. Phosphatidylethanolamine transport via ABC system (n-C14:1, periplasm), encoded by k141_852_214.
- ATP [cytosol] + H2O [cytosol] + Phosphatidylethanolamine (dihexadecanoyl, n-C16:0) [cytosol] => ADP [cytosol] + H+ [cytosol] + Phosphatidylethanolamine (dihexadecanoyl, n-C16:0) [periplasm] + Phosphate [cytosol]. Phosphatidylethanolamine transport via ABC system (n-C16:0, periplasm), encoded by k141_852_214.
- ATP [cytosol] + H2O [cytosol] + Phosphatidylethanolamine (dihexadec-9enoyl, n-C16:1) [cytosol] => ADP [cytosol] + H+ [cytosol] + Phosphatidylethanolamine (dihexadec-9enoyl, n-C16:1) [periplasm] + Phosphate [cytosol]. Phosphatidylethanolamine transport via ABC system (n-C16:1, periplasm), encoded by k141_852_214.
- ATP [cytosol] + H2O [cytosol] + Phosphatidylethanolamine (dioctadecanoyl, n-C18:0) [cytosol] => ADP [cytosol] + H+ [cytosol] + Phosphatidylethanolamine (dioctadecanoyl, n-C18:0) [periplasm] + Phosphate [cytosol]. Phosphatidylethanolamine transport via ABC system (n-C18:0, periplasm), encoded by k141_852_214.
- ATP [cytosol] + H2O [cytosol] + Phosphatidylethanolamine (dioctadec-11-enoyl, n-C18:1) [cytosol] => ADP [cytosol] + H+ [cytosol] + Phosphatidylethanolamine (dioctadec-11-enoyl, n-C18:1) [periplasm] + Phosphate [cytosol]. Phosphatidylethanolamine transport via ABC system (n-C18:1, periplasm), encoded by k141_852_214.
- ATP [cytosol] + H2O [cytosol] + Phosphatidylglycerol (didodecanoyl, n-C12:0) [cytosol] => ADP [cytosol] + H+ [cytosol] + Phosphatidylglycerol (didodecanoyl, n-C12:0) [periplasm] + Phosphate [cytosol]. Phosphatidylglycerol transport via ABC system (n-C12:0, periplasm), encoded by k141_852_214.
- ATP [cytosol] + H2O [cytosol] + Phosphatidylglycerol (ditetradecanoyl, n-C14:0) [cytosol] => ADP [cytosol] + H+ [cytosol] + Phosphatidylglycerol (ditetradecanoyl, n-C14:0) [periplasm] + Phosphate [cytosol]. Phosphatidylglycerol transport via ABC system (n-C14:0, periplasm), encoded by k141_852_214.
- ATP [cytosol] + H2O [cytosol] + Phosphatidylglycerol (ditetradec-7-enoyl, n-C14:1) [cytosol] => ADP [cytosol] + H+ [cytosol] + Phosphatidylglycerol (ditetradec-7-enoyl, n-C14:1) [periplasm] + Phosphate [cytosol]. Phosphatidylglycerol transport via ABC system (n-C14:1, periplasm), encoded by k141_852_214.
- ATP [cytosol] + H2O [cytosol] + Phosphatidylglycerol (dihexadecanoyl, n-C16:0) [cytosol] => ADP [cytosol] + H+ [cytosol] + Phosphatidylglycerol (dihexadecanoyl, n-C16:0) [periplasm] + Phosphate [cytosol]. Phosphatidylglycerol transport via ABC system (n-C16:0, periplasm), encoded by k141_852_214.
- ATP [cytosol] + H2O [cytosol] + Phosphatidylglycerol (dihexadec-9-enoyl, n-C16:1) [cytosol] => ADP [cytosol] + H+ [cytosol] + Phosphatidylglycerol (dihexadec-9-enoyl, n-C16:1) [periplasm] + Phosphate [cytosol]. Phosphatidylglycerol transport via ABC system (n-C16:1, periplasm), encoded by k141_852_214.
- ATP [cytosol] + H2O [cytosol] + Phosphatidylglycerol (dioctadecanoyl, n-C18:0) [cytosol] => ADP [cytosol] + H+ [cytosol] + Phosphatidylglycerol (dioctadecanoyl, n-C18:0) [periplasm] + Phosphate [cytosol]. Phosphatidylglycerol transport via ABC system (n-C18:0, periplasm), encoded by k141_852_214.
- ATP [cytosol] + H2O [cytosol] + Phosphatidylglycerol (dioctadec-11-enoyl, n-C18:1) [cytosol] => ADP [cytosol] + H+ [cytosol] + Phosphatidylglycerol (dioctadec-11-enoyl, n-C18:1) [periplasm] + Phosphate [cytosol]. Phosphatidylglycerol transport via ABC system (n-C18:1, periplasm), encoded by k141_852_214.
- ATP [cytosol] + H2O [cytosol] + Phosphatidylglycerophosphate (didodecanoyl, n-C12:0) [cytosol] => ADP [cytosol] + H+ [cytosol] + Phosphatidylglycerophosphate (didodecanoyl, n-C12:0) [periplasm] + Phosphate [cytosol]. Phosphatidylglycerophosphate transport via ABC system (n-C12:0, periplasm), encoded by k141_852_214.
- ATP [cytosol] + H2O [cytosol] + Phosphatidylglycerophosphate (ditetradecanoyl, n-C14:0) [cytosol] => ADP [cytosol] + H+ [cytosol] + Phosphatidylglycerophosphate (ditetradecanoyl, n-C14:0) [periplasm] + Phosphate [cytosol]. Phosphatidylglycerophosphate transport via ABC system (n-C14:0, periplasm), encoded by k141_852_214.
- ATP [cytosol] + H2O [cytosol] + Phosphatidylglycerophosphate (ditetradec-7-enoyl, n-C14:1) [cytosol] => ADP [cytosol] + H+ [cytosol] + Phosphatidylglycerophosphate (ditetradec-7-enoyl, n-C14:1) [periplasm] + Phosphate [cytosol]. Phosphatidylglycerophosphate transport via ABC system (n-C14:1, periplasm), encoded by k141_852_214.
- ATP [cytosol] + H2O [cytosol] + Phosphatidylglycerophosphate (dihexadecanoyl, n-C16:0) [cytosol] => ADP [cytosol] + H+ [cytosol] + Phosphatidylglycerophosphate (dihexadecanoyl, n-C16:0) [periplasm] + Phosphate [cytosol]. Phosphatidylglycerophosphate transport via ABC system (n-C16:0, periplasm), encoded by k141_852_214.
- ATP [cytosol] + H2O [cytosol] + Phosphatidylglycerophosphate (dihexadec-9-enoyl, n-C16:1) [cytosol] => ADP [cytosol] + H+ [cytosol] + Phosphatidylglycerophosphate (dihexadec-9-enoyl, n-C16:1) [periplasm] + Phosphate [cytosol]. Phosphatidylglycerophosphate transport via ABC system (n-C16:1, periplasm), encoded by k141_852_214.
- ATP [cytosol] + H2O [cytosol] + Phosphatidylglycerophosphate (dioctadecanoyl, n-C18:0) [cytosol] => ADP [cytosol] + H+ [cytosol] + Phosphatidylglycerophosphate (dioctadecanoyl, n-C18:0) [periplasm] + Phosphate [cytosol]. Phosphatidylglycerophosphate transport via ABC system (n-C18:0, periplasm), encoded by k141_852_214.
- ATP [cytosol] + H2O [cytosol] + Phosphatidylglycerophosphate (dioctadec-11-enoyl, n-C18:1) [cytosol] => ADP [cytosol] + H+ [cytosol] + Phosphatidylglycerophosphate (dioctadec-11-enoyl, n-C18:1) [periplasm] + Phosphate [cytosol]. Phosphatidylglycerophosphate transport via ABC system (n-C18:1, periplasm), encoded by k141_852_214.
- 3 Sodium [periplasm] + Phosphate [periplasm] => 3 Sodium [cytosol] + Phosphate [cytosol]. Phosphate transport in via three Na+ symporter (periplasm), encoded by k141_477_18.
- H2O [cytosol] + Diphosphate [cytosol] => H+ [periplasm] + 2 Phosphate [cytosol]. Inorganic diphosphatase (one proton translocation) (periplasm) (EC 3.6.1.1), encoded by k141_852_260.
- ATP [cytosol] + H2O [cytosol] + L-Prolinylglycine [periplasm] => ADP [cytosol] + H+ [cytosol] + Phosphate [cytosol] + L-Prolinylglycine [cytosol]. L-Prolinylglycine (Pro-Gly) transport via ABC system (periplasm), encoded by k141_1085_542.
- ATP [cytosol] + H2O [cytosol] + L-Proline [periplasm] => ADP [cytosol] + H+ [cytosol] + Phosphate [cytosol] + L-Proline [cytosol]. L-proline transport via ABC system (periplasm), encoded by k141_579_61 or k141_603_78 or k141_850_9 or (k141_850_10 and k141_850_9) or (k141_850_10 and k141_850_11 and k141_850_9).
- ATP [cytosol] + H2O [cytosol] + Putrescine [periplasm] => ADP [cytosol] + H+ [cytosol] + Phosphate [cytosol] + Putrescine [cytosol]. Putrescine transport via ABC system (periplasm) (EC 3.6.3.31), encoded by k141_692_156 or k141_932_15 or (k141_466_38 and k141_692_158) or (k141_692_156 and k141_692_157) or (k141_692_156 and k141_692_158) or (k141_466_38 and k141_692_157 and k141_692_158) or (k141_692_156 and k141_692_157 and k141_692_158) or (k141_692_157 and k141_692_158 and k141_852_249).
- Ornithine [cytosol] + Putrescine [periplasm] <=> Ornithine [periplasm] + Putrescine [cytosol]. Putrescine/ornithine antiporter (periplasm), no gene assigned.
- ATP [cytosol] + H2O [cytosol] + Ornithine [periplasm] => ADP [cytosol] + H+ [cytosol] + Ornithine [cytosol] + Phosphate [cytosol]. Ornithine transport via ABC system (periplasm) (EC 3.6.3.21), encoded by k141_852_249 or k141_923_8.
- H+ [periplasm] + Putrescine [periplasm] => H+ [cytosol] + Putrescine [cytosol]. Putrescine transport in via proton symport, encoded by k141_603_172.
- P-methyltoluene [periplasm] => P-methyltoluene [cytosol]. P methyltoluene passive diffusion, no gene assigned.
- 3 hydroxyheptanoic acid [periplasm] <=> 3 hydroxyheptanoic acid [cytosol]. R 3 Hydroxy acid transport diffusion C70   periplasm, no gene assigned.
- 3 Hydroxy 5 phenylpentanoic acic [periplasm] <=> 3 Hydroxy 5 phenylpentanoic acic [cytosol]. R 3 Hydroxyphenyl acid transport diffusion C50   periplasm, no gene assigned.
- 3 Hydroxy 6 phenylhexanoic acid [periplasm] <=> 3 Hydroxy 6 phenylhexanoic acid [cytosol]. R 3 Hydroxyphenyl acid transport diffusion C60   periplasm, no gene assigned.
- 3 Hydroxy 7 phenylheptanoic acid [periplasm] <=> 3 Hydroxy 7 phenylheptanoic acid [cytosol]. R 3 Hydroxyphenyl acid transport diffusion C70   periplasm, no gene assigned.
- 3 Hydroxy 8 phenyloctanoic acid [periplasm] <=> 3 Hydroxy 8 phenyloctanoic acid [cytosol]. R 3 Hydroxyphenyl acid transport diffusion C80   periplasm, no gene assigned.
- ATP [cytosol] + H2O [cytosol] + D-Ribose [periplasm] => ADP [cytosol] + H+ [cytosol] + Phosphate [cytosol] + D-Ribose [cytosol]. D-ribose transport via ABC system (periplasm) (EC 3.6.3.17), encoded by k141_1084_227 or k141_692_245 or (k141_692_245 and k141_850_7).
- ATP [cytosol] + H2O [cytosol] + Salmochelin-S4 [cytosol] => ADP [cytosol] + H+ [cytosol] + Phosphate [cytosol] + Salmochelin-S4 [periplasm]. Salmochelin S4 transport via ABC system periplasm, encoded by k141_850_202 or k141_850_203.
- Salmochelin-SX [periplasm] <=> Salmochelin-SX [cytosol]. Salmochelin SX facilitated transport periplasm, no gene assigned.
- ATP [cytosol] + H2O [cytosol] + Sulfite [periplasm] => ADP [cytosol] + H+ [cytosol] + Phosphate [cytosol] + Sulfite [cytosol]. Sulfite transport via ABC system (periplasm), encoded by k141_923_8.
- Sodium [periplasm] + Sulfate [periplasm] => Sodium [cytosol] + Sulfate [cytosol]. Sulfate transport via sodium symport, encoded by k141_466_77.
- Phosphoenolpyruvate [cytosol] + Sucrose [periplasm] => Pyruvate [cytosol] + Sucrose 6-phosphate [cytosol]. Sucrose transport via PEP:Pyr  (periplasm), encoded by k141_1085_657.
- 3 H+ [periplasm] + D-tartrate [periplasm] => 3 H+ [cytosol] + D-tartrate [cytosol]. D-tartrate transport via proton symport (3 H) (periplasm), encoded by k141_172_86.
- H+ [periplasm] + Thymidine [periplasm] => H+ [cytosol] + Thymidine [cytosol]. Thymidine transport in via proton symport (periplasm), encoded by k141_579_72.
- ATP [cytosol] + H2O [cytosol] + L-Threonine [periplasm] => ADP [cytosol] + H+ [cytosol] + Phosphate [cytosol] + L-Threonine [cytosol]. L-threonine transport via ABC system (periplasm), encoded by k141_923_10 or (k141_692_245 and k141_923_10).
- 2 4 6 Trinitrotoluene [periplasm] => 2 4 6 Trinitrotoluene [cytosol]. Trinitrotoluene transport via diffusion  periplasm to cytosol  irreversible, no gene assigned.
- Toluene [periplasm] => Toluene [cytosol]. Toluene transport via diffusion, no gene assigned.
- Phosphoenolpyruvate [cytosol] + Trehalose [periplasm] => Pyruvate [cytosol] + Alpha,alpha'-Trehalose 6-phosphate [cytosol]. Trehalose transport via PEP:Pyr PTS (periplasm) (EC 2.7.1.69), encoded by k141_1085_657.
- H+ [periplasm] + Tetracycline [periplasm] => H+ [cytosol] + Tetracycline [cytosol]. Tetracycline transport, no gene assigned.
- H+ [periplasm] + Urate [periplasm] => H+ [cytosol] + Urate [cytosol]. Uric acid transporter, encoded by k141_1084_103.
- H+ [periplasm] + Uracil [periplasm] => H+ [cytosol] + Uracil [cytosol]. Uracil transport in via proton symport (periplasm), encoded by k141_1084_103 or k141_1085_313.
- Urea [periplasm] <=> Urea [cytosol]. Urea transport via facilitate diffusion (periplasm), encoded by k141_852_66.
- H+ [periplasm] + Uridine [periplasm] => H+ [cytosol] + Uridine [cytosol]. Uridine transport in via proton symport (periplasm), encoded by k141_579_72.
- ATP [cytosol] + H2O [cytosol] + L-Valine [periplasm] => ADP [cytosol] + H+ [cytosol] + Phosphate [cytosol] + L-Valine [cytosol]. L-valine transport via ABC system (periplasm), encoded by k141_603_78 or k141_923_10 or (k141_580_22 and k141_923_10) or (k141_692_245 and k141_923_10).
- H+ [periplasm] + Xanthine [periplasm] => H+ [cytosol] + Xanthine [cytosol]. Xanthine transport in via proton symport (periplasm), encoded by k141_1084_103 or k141_1085_313.
- Xanthine [periplasm] <=> Xanthine [cytosol]. Xanthine reversible transport (periplasm), no gene assigned.
- H+ [periplasm] + Xanthosine [periplasm] => H+ [cytosol] + Xanthosine [cytosol]. Xanthosine transport via proton symport (periplasm), encoded by k141_579_72.
- H+ [periplasm] + D-Xylose [periplasm] => H+ [cytosol] + D-Xylose [cytosol]. D-xylose transport in via proton symport (periplasm), encoded by k141_1085_424 or k141_805_7 or k141_805_86.
- H+ [periplasm] + Potassium [periplasm] + Zinc [cytosol] => H+ [cytosol] + Potassium [cytosol] + Zinc [periplasm]. Zinc transport out via antiport (periplasm), encoded by k141_1085_351 or (k141_1084_85 and k141_1084_87) or (k141_1085_351 and k141_325_38) or (k141_1084_85 and k141_1084_87 and k141_325_38).
- 4-Hydroxybenzoate [cytosol] + H+ [periplasm] => 4-Hydroxybenzoate [periplasm] + H+ [cytosol]. 4-hydroxybenzoate transport out via antiporter, no gene assigned.
- 4-Hydroxybenzoate [periplasm] + H+ [periplasm] => 4-Hydroxybenzoate [cytosol] + H+ [cytosol]. UHBZ1t LPAREN pp RPAREN, encoded by k141_268_7.
- ATP [cytosol] + H2O [cytosol] + (2R,4S)-2-methyl-2,3,3,4-tetrahydroxytetrahydrofuran [periplasm] => ADP [cytosol] + H+ [cytosol] + (2R,4S)-2-methyl-2,3,3,4-tetrahydroxytetrahydrofuran [cytosol] + Phosphate [cytosol]. Autoinducer-2 ABC transporter, encoded by k141_692_245.
- (2R,4S)-2-methyl-2,3,3,4-tetrahydroxytetrahydrofuran [cytosol] => (2R,4S)-2-methyl-2,3,3,4-tetrahydroxytetrahydrofuran [periplasm]. Quorum signal AI-2 exporter, no gene assigned.
- ATP [cytosol] + D-Carnitine [periplasm] + H2O [cytosol] => ADP [cytosol] + D-Carnitine [cytosol] + H+ [cytosol] + Phosphate [cytosol]. D-carnitine transport via ABC system (periplasm), encoded by (k141_850_10 and k141_850_9) or (k141_850_10 and k141_850_11 and k141_850_9).
- D-Carnitine [cytosol] + L-Carnitine [periplasm] => D-Carnitine [periplasm] + L-Carnitine [cytosol]. L-carnitine/D-carnitine antiporter (periplasm), no gene assigned.
- ATP [cytosol] + Chromate [periplasm] + H2O [cytosol] => ADP [cytosol] + Chromate [cytosol] + H+ [cytosol] + Phosphate [cytosol]. Chromate transport via ABC system (periplasm), encoded by k141_923_8.
- Chromate [cytosol] + H+ [periplasm] => Chromate [periplasm] + H+ [cytosol]. Chromate transport out via proton antiport (cytoplasm to periplasm), encoded by k141_850_24.
- ATP [cytosol] + L-Cysteine [cytosol] + H2O [cytosol] => ADP [cytosol] + L-Cysteine [periplasm] + H+ [cytosol] + Phosphate [cytosol]. L-cysteine export via ABC system (cytoplasm to periplasm) (EC 3.6.3.21), encoded by k141_852_214 or (k141_1085_281 and k141_1085_542) or (k141_1085_542 and k141_850_202).
- ATP [cytosol] + L-Cysteine [periplasm] + H2O [cytosol] => ADP [cytosol] + L-Cysteine [cytosol] + H+ [cytosol] + Phosphate [cytosol]. L-cysteine uptake via ABC system (periplasm) (EC 3.6.3.21), encoded by k141_1085_225 or k141_923_8.
- D Arabinose [periplasm] + H+ [periplasm] => D Arabinose [cytosol] + H+ [cytosol]. D-arabinose transport via proton symport (periplasm), encoded by k141_805_7.
- D Arabinose [cytosol] + H+ [periplasm] => D Arabinose [periplasm] + H+ [cytosol]. D-arabinose transport via proton antiport (periplasm), no gene assigned.
- Fe2+ [periplasm] + GTP [cytosol] + H2O [cytosol] => Fe2+ [cytosol] + GDP [cytosol] + H+ [cytosol] + Phosphate [cytosol]. Iron (II) transport via ABC system (GTP) (periplasm), encoded by k141_466_106.
- Fe2+ [cytosol] + H+ [periplasm] + Potassium [periplasm] => Fe2+ [periplasm] + H+ [cytosol] + Potassium [cytosol]. Iron(II) transport out via antiport (periplasm), encoded by k141_1085_351 or (k141_1084_85 and k141_1084_87) or (k141_1085_351 and k141_325_38) or (k141_1084_85 and k141_1084_87 and k141_325_38).
- ATP [cytosol] + Glycine betaine [periplasm] + H2O [cytosol] => ADP [cytosol] + Glycine betaine [cytosol] + H+ [cytosol] + Phosphate [cytosol]. Glycine betaine transport via ABC system (periplasm), encoded by k141_850_9 or (k141_850_10 and k141_850_9) or (k141_850_10 and k141_850_11 and k141_850_9).
- Glycine betaine [cytosol] + H+ [periplasm] => Glycine betaine [periplasm] + H+ [cytosol]. Glycine betaine transport via proton antiport (periplasm), no gene assigned.
- Glycine [periplasm] + Sodium [periplasm] => Glycine [cytosol] + Sodium [cytosol]. Glycine transport in via sodium symport (periplasm), encoded by k141_1084_100.
- Glycine [cytosol] <=> Glycine [periplasm]. Glycine transport via facillitated diffusion, encoded by k141_852_66.
- ATP [cytosol] + Reduced glutathione [cytosol] + H2O [cytosol] => ADP [cytosol] + Reduced glutathione [periplasm] + H+ [cytosol] + Phosphate [cytosol]. Glutathione export via ABC system (cytoplasm to periplasm), encoded by k141_850_202 or k141_852_214 or (k141_1085_281 and k141_1085_542) or (k141_1085_542 and k141_850_202).
- ATP [cytosol] + Reduced glutathione [periplasm] + H2O [cytosol] => ADP [cytosol] + Reduced glutathione [cytosol] + H+ [cytosol] + Phosphate [cytosol]. Reduced glutathione via ABC system (periplasm), encoded by k141_850_86.
- ATP [cytosol] + H2O [cytosol] + L-Lysine [periplasm] => ADP [cytosol] + H+ [cytosol] + L-Lysine [cytosol] + Phosphate [cytosol]. L-lysine transport via ABC system (periplasm) (EC 3.6.3.21), encoded by k141_603_78 or k141_852_249 or k141_923_8.
- H+ [periplasm] + L-Lysine [cytosol] => H+ [cytosol] + L-Lysine [periplasm]. L-lysine transport out via proton antiport (cytoplasm to periplasm), encoded by k141_540_92.
- Manganese [cytosol] => Manganese [periplasm]. Manganese transport in via permease (no H+), encoded by k141_348_14.
- H+ [periplasm] + Manganese [periplasm] => H+ [cytosol] + Manganese [cytosol]. Manganese (Mn+2) transport in via proton symport (periplasm), encoded by k141_1085_672 or (k141_603_223 and k141_852_3).
- ATP [cytosol] + H2O [cytosol] + Protoheme [periplasm] => ADP [cytosol] + H+ [cytosol] + Protoheme [cytosol] + Phosphate [cytosol]. Protoheme transport via ABC system  periplasm to cytosol, encoded by k141_1085_173 and k141_824_27.
- ATP [cytosol] + H2O [cytosol] + Protoheme [cytosol] => ADP [cytosol] + H+ [cytosol] + Protoheme [periplasm] + Phosphate [cytosol]. Protoheme transport via ABC system (periplasm) (EC 3.6.3.41), encoded by k141_466_38.
- ATP [cytosol] + H2O [cytosol] + Spermidine [periplasm] => ADP [cytosol] + H+ [cytosol] + Phosphate [cytosol] + Spermidine [cytosol]. Spermidine transport via ABC system (periplasm) (EC 3.6.3.31), encoded by k141_692_156 or (k141_692_156 and k141_692_158) or (k141_692_156 and k141_692_157 and k141_692_158).
- H+ [periplasm] + Spermidine [cytosol] => H+ [cytosol] + Spermidine [periplasm]. Spermidine transport out via proton antiport (periplasm), no gene assigned.

Subsystem: Transport, Inner Membrane